Ubiquinone and other terpenoid-quinone biosynthesis in Escherichia coli MP021552 8
Subsystem of AGORA2 Escherichia coli MP021552 8, a genome-scale metabolic model of Escherichia coli MP021552 8, version 2.01. It holds 28 reactions and 17 genes.

reaction | equation | compartment | EC | gene rule | PMID
oxidoreductase | 2-Octaprenyl-3-methyl-6-methoxy-1,4-benzoquinone + NADPH + O2 => H2O + NADP+ + 2-Octaprenyl-3-methyl-5-hydroxy-6-methoxy-1,4-benzoquinone | cytosol | 1.14.13.- | 1116133.3.715_16.peg | -
3-demethylubiquinone-9 3-o-methyltransferase | S-Adenosyl-L-methionine + 2-Octaprenyl-3-methyl-5-hydroxy-6-methoxy-1,4-benzoquinone <=> S-Adenosyl-L-homocysteine + Ubiquinone-8 | cytosol | 2.1.1.64 | 1116133.3.2567_11.peg or 1116133.3.2567_11.peg | -
S-adenosylmethione,2-demthylmenaquinone methyltransferase (menaquinone 7) | S-Adenosyl-L-homocysteine + Menaquinol 7 + NADP+ => 2-Demethylmenaquinone 7 + S-Adenosyl-L-methionine + NADPH | cytosol | - | - | -
1,4-dihydroxy-2-naphthoate polyprenyltransferase | 2-Demethylmenaquinone 7 + CO2 + NADH + Diphosphate => 1,4-Dihydroxy-2-naphthoate + all-trans-Heptaprenyl diphosphate + NAD+ | cytosol | 2.5.1.74 | - | -
1,4-dihydroxy-2-naphthoate octaprenyltransferase | 1,4-Dihydroxy-2-naphthoate + all-trans-Octaprenyl diphosphate => 2-Demethylmenaquinone 8 + CO2 + H+ + Diphosphate | cytosol | - | 1116133.3.4501.peg | -
S-adenosylmethione:2-demthylmenaquinone methyltransferase (menaquinone 8) | 2-Demethylmenaquinone 8 + S-Adenosyl-L-methionine <=> S-Adenosyl-L-homocysteine + H+ + Menaquinone 8 | cytosol | - | 1116133.3.4367.peg | -
1,4-dihydroxy-2-naphthoate octaprenyltransferase | 1,4-Dihydroxy-2-naphthoate + H+ + all-trans-Octaprenyl diphosphate => 2-Demethylmenaquinol 8 + CO2 + Diphosphate | cytosol | 2.5.1.74 | - | -
S-adenosylmethione:2-demthylmenaquinole methyltransferase (menaquinone 8) | 2-Demethylmenaquinol 8 + S-Adenosyl-L-methionine => S-Adenosyl-L-homocysteine + H+ + Menaquinol 8 | cytosol | 2.1.1.163 | - | -
3-Dimethylubiquinonol 3-methyltransferase | 2-Octaprenyl-3-methyl-5-hydroxy-6-methoxy-1,4-benzoquinol + S-Adenosyl-L-methionine => S-Adenosyl-L-homocysteine + H+ + Ubiquinol-8 | cytosol | 2.1.1.64 | - | -
2-octaprenyl-6-hydroxyphenol methylase | 2-Octaprenyl-6-hydroxyphenol + S-Adenosyl-L-methionine => 2-Octaprenyl-6-methoxyphenol + S-Adenosyl-L-homocysteine + H+ | cytosol | 2.1.1.222, 2.1.1.64 | 1116133.3.2567_11.peg or 1116133.3.2567_11.peg | -
2-octaprenyl-6-methoxyphenol hydroxylase | 2-Octaprenyl-6-methoxyphenol + O2 => 2-Octaprenyl-6-methoxy-1,4-benzoquinone + H2O | cytosol | 1.14.13.- | 1116133.3.3361.peg | -
2-octaprenyl-6-methoxyphenol hydroxylase (anaerobic) | 2-Octaprenyl-6-methoxyphenol + 2 ATP + 3 H2O + NAD+ => 2-Octaprenyl-6-methoxy-1,4-benzoquinol + 2 ADP + 3 H+ + NADH + 2 phosphate | cytosol | 1.14.13.- | - | -
2-Octaprenyl-6-methoxy-benzoquinol methylase | 2-Octaprenyl-6-methoxy-1,4-benzoquinol + S-Adenosyl-L-methionine => 2-Octaprenyl-3-methyl-6-methoxy- 1,4-benzoquinol + S-Adenosyl-L-homocysteine + H+ | cytosol | 2.1.1.201 | - | -
2-Octaprenyl-3-methyl-6-methoxy-1,4-benzoquinol hydroxylase (anaerobic) | 2-Octaprenyl-3-methyl-6-methoxy- 1,4-benzoquinol + 2 ATP + 3 H2O + NAD+ => 2-Octaprenyl-3-methyl-5-hydroxy-6-methoxy-1,4-benzoquinol + 2 ADP + 3 H+ + NADH + 2 phosphate | cytosol | 1.14.13.- | - | -
Chorismate pyruvate lyase | chorismate => 4-hydroxybenzoate + Pyruvate | cytosol | 4.1.3.40 | 1116133.3.4634_1.peg | -
Hydroxybenzoate octaprenyltransferase | 4-hydroxybenzoate + all-trans-Octaprenyl diphosphate => 3-Octaprenyl-4-hydroxybenzoate + Diphosphate | cytosol | 2.5.1.39 | 1116133.3.4635_4.peg | -
Octaprenyl-hydroxybenzoate decarboxylase | 3-Octaprenyl-4-hydroxybenzoate + H+ => 2-Octaprenylphenol + CO2 | cytosol | 4.1.1.- | 1116133.3.4376_6.peg | -
R04987 | 2-Octaprenylphenol + H+ + NADPH + O2 => 2-Octaprenyl-6-hydroxyphenol + H2O + NADP+ | cytosol | 1.14.13.- | 1116133.3.3360.peg | -
2-Octaprenylphenol hydroxylase (anaerobic) | 2-Octaprenylphenol + 2 ATP + 3 H2O + NAD+ => 2-Octaprenyl-6-hydroxyphenol + 2 ADP + 3 H+ + NADH + 2 phosphate | cytosol | - | - | -
2 succinyl 6 hydroxy 2 4 cyclohexadiene 1 carboxylate synthase | 2-Oxoglutarate + H+ + Isochorismate <=> 2-Succinyl-6-hydroxy-2,4-cyclohexadiene-1-carboxylate + CO2 + Pyruvate | cytosol | 4.2.99.20, 2.2.1.9 | - | -
O-succinylbenzoate-CoA synthase | 2-Succinyl-6-hydroxy-2,4-cyclohexadiene-1-carboxylate => H2O + o-Succinylbenzoate | cytosol | 4.2.1.- | 1116133.3.2604.peg | -
o-succinylbenzoate-CoA ligase | ATP + CoA + o-Succinylbenzoate => AMP + Diphosphate + O-Succinylbenzoyl-CoA | cytosol | 6.2.1.26 | 1116133.3.2603.peg | -
1,4-dihydroxy-2-naphthoyl-CoA synthase | H+ + O-Succinylbenzoyl-CoA => 1,4-Dihydroxy-2-naphthoyl-CoA + H2O | cytosol | - | ECMP0215528_RS12955 | -
1,4-dihydroxy-2-naphthoyl-CoA hydrolase | 1,4-Dihydroxy-2-naphthoyl-CoA + H2O => CoA + 1,4-Dihydroxy-2-naphthoate + H+ | cytosol | - | 1116133.3.1967.peg | -
naphthoate synthase | O-Succinylbenzoyl-CoA => CoA + 1,4-Dihydroxy-2-naphthoate | cytosol | 4.1.3.36 | 1116133.3.2605.peg | -
isochorismate synthase | chorismate <=> Isochorismate | cytosol | 5.4.99.6 | 1116133.3.2608.peg | -
2-succinyl-5-enolpyruvyl-6-hydroxy-3-cyclohexene-1-carboxylic-acid synthase | 2-Oxoglutarate + H+ + Isochorismate => 2-Succinyl-5-enolpyruvyl-6-hydroxy-3-cyclohexene-1-carboxylate + CO2 | cytosol | 2.2.1.9 | 1116133.3.2607.peg | -
2-succinyl-6-hydroxy-2,4-cyclohexadiene-1-carboxylate synthase | 2-Succinyl-5-enolpyruvyl-6-hydroxy-3-cyclohexene-1-carboxylate => 2-Succinyl-6-hydroxy-2,4-cyclohexadiene-1-carboxylate + Pyruvate | cytosol | 4.2.99.20 | 1116133.3.2606.peg | -

Genes: 1116133.3.715_16.peg, 1116133.3.3361.peg, 1116133.3.4367.peg, 1116133.3.4634_1.peg, 1116133.3.4501.peg, ECMP0215528_RS12955, 1116133.3.2567_11.peg, 1116133.3.4635_4.peg, 1116133.3.2608.peg, 1116133.3.1967.peg, 1116133.3.3360.peg, 1116133.3.2605.peg, 1116133.3.4376_6.peg, 1116133.3.2607.peg, 1116133.3.2606.peg, 1116133.3.2603.peg, 1116133.3.2604.peg